Serinicoccus-marinus (paromita98/RECONSTRUCTION-OF-GENOME-SCALE-METABOLIC-MODEL): factor 430 biosynthesis
Organism: Serinicoccus marinus
4 reactions.

1. S-Adenosyl-L-methionine:uroporphyrin-III C-methyltransferase (rxn02287_c0), EC 2.1.1.107
   2 S-Adenosyl-L-methionine + UroporphyrinogenIII <-> H+ + 2 S-Adenosyl-homocysteine + Precorrin 2  (cytosol)

2. S-adenosyl-L-methionine:uroporphyrinogen-III C-methyltransferase (rxn05005_c0), EC 2.1.1.107
   S-Adenosyl-L-methionine + UroporphyrinogenIII <-> H+ + S-Adenosyl-homocysteine + Precorrin 1  (cytosol)

3. S-adenosyl-L-methionine:precorrin-1 C-methyltransferase (rxn05006_c0), EC 2.1.1.107
   S-Adenosyl-L-methionine + Precorrin 1 <-> S-Adenosyl-homocysteine + Precorrin 2  (cytosol)

4. S-Adenosyl-L-methionine:uroporphyrin-III C-methyltransferase (rxn02774_c0), EC 1.3.1.76
   NAD + Precorrin 2 -> 2 H+ + NADH + Sirohydrochlorin  (cytosol)